A KEGG organism pathway
Organism: Microbacterium sp. J1-1 (Prokaryotes > Bacteria > Actinomycetota > Microbacterium)
Projected from a reference pathway through KEGG orthologs, so not all of it need apply to this organism.
Only part of this genome's gene assignments is listed here.

## Interactions and regulation (reference wiring, genes placed by orthology)
  CO is linked to LRQ07_03370 [devS] (relation type not given).
  Nitric oxide is linked to LRQ07_03370 [devS] (relation type not given).

## Genes
  glnA (LRQ07_09380): glutamine synthetase [K01915; EC 6.3.1.2]
  glnA (LRQ07_09400): glutamine synthetase [K01915; EC 6.3.1.2]
  csrA (LRQ07_04300): carbon storage regulator [K03563]
  LRQ07_03370: GAF domain-containing protein [K07682; EC 2.7.13.3]

The pathway described above: Two-component system - Microbacterium sp. J1-1
KEGG pathway micj02020
Class: Environmental Information Processing > Signal transduction
